SRR9205544.asm1 (Gibbons-Lab/2021_microbiome_course_data): TCA cycle
Organism: an organism or community that the file does not name
5 reactions and 9 genes.
The model file names no subsystems; reactions are grouped by the subsystem or pathway that their identifiers have in BiGG, VMH, KEGG or MetaCyc, so a group may be only a fragment of its pathway.

- Fumarate + Menaquinol 6 → Menaquinone 6 + Succinate in the cytosol. FRD5 (EC 1.3.99.1), no gene assigned.
- 2-Oxoglutarate + CoA + Oxidized ferredoxin → H+ + CO2 + Reduced ferredoxin + Succinyl-CoA in the cytosol. 2-oxoglutarate synthase (rev) (EC 1.2.7.3), encoded by k141_31_96 and k141_31_97.
- ATP + Bicarbonate + Pyruvate → ADP + H+ + Oxaloacetate + Phosphate in the cytosol. Pyruvate carboxylase (EC 6.4.1.1), encoded by k141_15_49 or k141_83_50 or k141_92_312 or (k141_83_50 and k141_92_313) or (k141_92_312 and k141_92_313).
- Dihydrolipoamide + NAD+ → H+ + Lipoamide + NADH in the cytosol. Pyruvate dehydrogenase (dihydrolipoamide dehydrogenase) reversible (EC 1.8.1.4), encoded by k141_100_209 or k141_104_41 or k141_15_44.
- 2-Oxoglutarate + H+ + Lipoamide ⇌ CO2 + S Succinyldihydrolipoamide in the cytosol. Oxoglutarate dehydrogenase (lipoamide) (EC 1.2.4.2), no gene assigned.

Genes: k141_31_96, k141_31_97, k141_15_49, k141_83_50, k141_92_312, k141_92_313, k141_100_209, k141_104_41, k141_15_44